# Biosynthesis of cofactors - Halomicrobium mukohataei JP60
KEGG pathway halz01240
Organism: Halomicrobium mukohataei JP60 (Prokaryotes > Archaea > Methanobacteriota > Halomicrobium)
Derived from the reference map by orthology, which does not show that the pathway is active here.
Class: Pathway map

## Coenzyme A biosynthesis, archaea, 2-oxoisovalerate => 4-phosphopantoate => CoA (module M00914, complete in this genome)
Step 1: 3-Methyl-2-oxobutanoic acid => 2-Dehydropantoate. 5,10-Methylenetetrahydrofolate + 3-Methyl-2-oxobutanoic acid + H2O <=> Tetrahydrofolate + 2-Dehydropantoate (R01226, EC 2.1.2.11). Catalysed by 3-methyl-2-oxobutanoate hydroxymethyltransferase: panB (E5139_13575).
Step 2: 2-Dehydropantoate => (R)-Pantoate. (R)-Pantoate + NADP+ <=> 2-Dehydropantoate + NADPH + H+ (R02472, EC 1.1.1.169). Catalysed by 2-dehydropantoate 2-reductase: E5139_08675.
Step 3: (R)-Pantoate => (R)-4-Phosphopantoate. ATP + (R)-Pantoate <=> ADP + (R)-4-Phosphopantoate (R09378, EC 2.7.1.169). Catalysed by pantoate kinase: E5139_03315.
Step 4: (R)-4-Phosphopantoate => D-4'-Phosphopantothenate. ATP + (R)-4-Phosphopantoate + beta-Alanine <=> AMP + Diphosphate + D-4'-Phosphopantothenate (R09379, EC 6.3.2.36). Catalysed by 4-phosphopantoate---beta-alanine ligase: E5139_03325.
Step 5: D-4'-Phosphopantothenate => (R)-4'-Phosphopantothenoyl-L-cysteine. CTP + D-4'-Phosphopantothenate + L-Cysteine <=> CMP + Diphosphate + (R)-4'-Phosphopantothenoyl-L-cysteine (R04231, EC 6.3.2.5). Catalysed by phosphopantothenoylcysteine decarboxylase / phosphopantothenate---cysteine ligase: coaBC (E5139_01555).
Step 6: (R)-4'-Phosphopantothenoyl-L-cysteine => Pantetheine 4'-phosphate. (R)-4'-Phosphopantothenoyl-L-cysteine <=> Pantetheine 4'-phosphate + CO2 (R03269, EC 4.1.1.36). Catalysed by phosphopantothenoylcysteine decarboxylase / phosphopantothenate---cysteine ligase: coaBC.
Step 7: Pantetheine 4'-phosphate => Dephospho-CoA. ATP + Pantetheine 4'-phosphate <=> Diphosphate + Dephospho-CoA (R03035, EC 2.7.7.3). Catalysed by pantetheine-phosphate adenylyltransferase: E5139_14345.
Step 8: Dephospho-CoA => CoA. GTP + Dephospho-CoA <=> GDP + CoA (R12608, EC 2.7.1.237). Catalysed by GTP-dependent dephospho-CoA kinase: E5139_06810.

## De novo pyrimidine biosynthesis, glutamine (+ PRPP) => UMP (module M00051, complete in this genome)
Step 1: L-Glutamine => Carbamoyl phosphate. 2 ATP + L-Glutamine + HCO3- + H2O <=> 2 ADP + Orthophosphate + L-Glutamate + Carbamoyl phosphate (R00575, EC 6.3.5.5). Catalysed by carbamoyl-phosphate synthase large subunit: E5139_10470, carB (E5139_11280); carbamoyl-phosphate synthase small subunit: carA (E5139_10890).
Step 2: Carbamoyl phosphate => N-Carbamoyl-L-aspartate. Carbamoyl phosphate + L-Aspartate <=> Orthophosphate + N-Carbamoyl-L-aspartate (R01397, EC 2.1.3.2). Catalysed by aspartate carbamoyltransferase catalytic subunit: pyrB (E5139_14640); aspartate carbamoyltransferase regulatory subunit: E5139_14645.
Step 3: N-Carbamoyl-L-aspartate => (S)-Dihydroorotate. (S)-Dihydroorotate + H2O <=> N-Carbamoyl-L-aspartate (R01993, EC 3.5.2.3). Catalysed by dihydroorotase: E5139_04355.
Step 4: (S)-Dihydroorotate => Orotate. (S)-Dihydroorotate + Quinone <=> Orotate + Hydroquinone (R01868, EC 1.3.5.2). Catalysed by dihydroorotate dehydrogenase: E5139_06485.
Step 5: Orotate + 5-Phospho-alpha-D-ribose 1-diphosphate => Orotidine 5'-phosphate. Orotidine 5'-phosphate + Diphosphate <=> Orotate + 5-Phospho-alpha-D-ribose 1-diphosphate (R01870, EC 2.4.2.10). Catalysed by orotate phosphoribosyltransferase: E5139_07425.
Step 6: Orotidine 5'-phosphate => UMP. Orotidine 5'-phosphate <=> UMP + CO2 (R00965, EC 4.1.1.23). Catalysed by orotidine-5'-phosphate decarboxylase: pyrF (E5139_12125).

## F420 biosynthesis, archaea (module M00378, complete in this genome)
Step 1: 5-Amino-6-(1-D-ribitylamino)uracil => 5-Amino-5-(4-hydroxybenzyl)-6-(D-ribitylimino)-5,6-dihydrouracil. 5-Amino-6-(1-D-ribitylamino)uracil + L-Tyrosine + S-Adenosyl-L-methionine <=> 5-Amino-5-(4-hydroxybenzyl)-6-(D-ribitylimino)-5,6-dihydrouracil + Iminoglycine + L-Methionine + 5'-Deoxyadenosine (R12161, EC 2.5.1.147). Catalysed by 5-amino-6-(D-ribitylamino)uracil---L-tyrosine 4-hydroxyphenyl transferase: cofH (E5139_10245).
Step 2: 5-Amino-5-(4-hydroxybenzyl)-6-(D-ribitylimino)-5,6-dihydrouracil => 7,8-Didemethyl-8-hydroxy-5-deazariboflavin. 5-Amino-5-(4-hydroxybenzyl)-6-(D-ribitylimino)-5,6-dihydrouracil + S-Adenosyl-L-methionine <=> 7,8-Didemethyl-8-hydroxy-5-deazariboflavin + Ammonia + L-Methionine + 5'-Deoxyadenosine (R12162, EC 4.3.1.32). Catalysed by 7,8-didemethyl-8-hydroxy-5-deazariboflavin synthase: cofG (E5139_10230).
Step 3: New starting compound: (2S)-2-Phospholactate => (2S)-Lactyl-2-diphospho-5'-guanosine. (2S)-2-Phospholactate + GTP <=> (2S)-Lactyl-2-diphospho-5'-guanosine + Diphosphate (R09397, EC 2.7.7.68). Catalysed by 2-phospho-L-lactate/phosphoenolpyruvate guanylyltransferase: cofC (E5139_10225).
Step 4: (2S)-Lactyl-2-diphospho-5'-guanosine + 7,8-Didemethyl-8-hydroxy-5-deazariboflavin => Coenzyme F420-0. 7,8-Didemethyl-8-hydroxy-5-deazariboflavin + (2S)-Lactyl-2-diphospho-5'-guanosine <=> Coenzyme F420-0 + GMP (R09398, EC 2.7.8.28). Catalysed by LPPG:FO 2-phospho-L-lactate transferase: E5139_00175.
Step 5: Coenzyme F420-0 => Coenzyme F420-1. Coenzyme F420-0 + GTP + L-Glutamate <=> Coenzyme F420-1 + GDP + Orthophosphate (R09399, EC 6.3.2.31). Catalysed by coenzyme F420-0:L-glutamate ligase / coenzyme F420-1:gamma-L-glutamate ligase: E5139_04995.
Step 6: Coenzyme F420-1 => Coenzyme F420. Coenzyme F420-1 + GTP + L-Glutamate <=> Coenzyme F420 + GDP + Orthophosphate (R09400, EC 6.3.2.34). Catalysed by coenzyme F420-0:L-glutamate ligase / coenzyme F420-1:gamma-L-glutamate ligase: E5139_04995.

## Pyrimidine ribonucleotide biosynthesis, UMP => UDP/UTP,CDP/CTP (module M00052, complete in this genome)
Step 1: UMP <=> UDP. ATP + UMP <=> ADP + UDP (R00158, EC 2.7.4.22). Catalysed by uridylate kinase: E5139_09630.
Step 2: UDP <=> UTP. ATP + UDP <=> ADP + UTP (R00156, EC 2.7.4.6). Catalysed by nucleoside-diphosphate kinase: E5139_00395.
Step 3: UTP => CTP. ATP + UTP + Ammonia <=> ADP + Orthophosphate + CTP (R00571, EC 6.3.4.2). Catalysed by CTP synthase: pyrG (E5139_10125). Alternatively: ATP + UTP + L-Glutamine + H2O <=> ADP + Orthophosphate + CTP + L-Glutamate (R00573, EC 6.3.4.2). Catalysed by CTP synthase: pyrG.
Step 4: CTP <=> CDP. ATP + CDP <=> ADP + CTP (R00570, EC 2.7.4.6). Catalysed by nucleoside-diphosphate kinase: E5139_00395.

## Molybdenum cofactor biosynthesis, GTP => molybdenum cofactor (module M00880, complete in this genome)
Step 1: GTP => (8S)-3',8-Cyclo-7,8-dihydroguanosine 5'-triphosphate. GTP + S-Adenosyl-L-methionine + Reduced acceptor <=> (8S)-3',8-Cyclo-7,8-dihydroguanosine 5'-triphosphate + 5'-Deoxyadenosine + L-Methionine + Acceptor (R09394, EC 4.1.99.22). Catalysed by GTP 3',8-cyclase: moaA (E5139_10900), moaA (E5139_15635).
Step 2: (8S)-3',8-Cyclo-7,8-dihydroguanosine 5'-triphosphate => Precursor Z. (8S)-3',8-Cyclo-7,8-dihydroguanosine 5'-triphosphate + H2O <=> Precursor Z + Diphosphate (R11372, EC 4.6.1.17). Catalysed by cyclic pyranopterin monophosphate synthase: moaC (E5139_07750).
Step 3: Precursor Z => Molybdopterin. Precursor Z + 2 Thiocarboxy-[sulfur-carrier protein] <=> Molybdopterin + 2 Sulfur-carrier protein (R09395, EC 2.8.1.12). Catalysed by molybdopterin synthase catalytic subunit: E5139_07760.
Step 4: Molybdopterin => Adenylated molybdopterin. ATP + Molybdopterin <=> Diphosphate + Adenylated molybdopterin (R09726, EC 2.7.7.75). Catalysed by molybdopterin adenylyltransferase: E5139_07745, E5139_10160.
Step 5: Adenylated molybdopterin => Molybdoenzyme molybdenum cofactor. Adenylated molybdopterin + Molybdate <=> Molybdoenzyme molybdenum cofactor + AMP + H2O (R09735, EC 2.10.1.1). Catalysed by molybdopterin molybdotransferase: E5139_11170, E5139_15640, E5139_15645.

## Biotin biosynthesis, BioU pathway, pimeloyl-ACP/CoA => biotin (module M00950, complete in this genome)
Step 1: Pimeloyl-[acyl-carrier protein] => 8-Amino-7-oxononanoate. Pimeloyl-[acyl-carrier protein] + L-Alanine <=> 8-Amino-7-oxononanoate + Acyl-carrier protein + CO2 (R10124, EC 2.3.1.47). Catalysed by 8-amino-7-oxononanoate synthase: E5139_14605.
Step 2: New starting compound: Pimeloyl-CoA => 8-Amino-7-oxononanoate. Pimeloyl-CoA + L-Alanine <=> 8-Amino-7-oxononanoate + CoA + CO2 (R03210, EC 2.3.1.47). Catalysed by 8-amino-7-oxononanoate synthase: E5139_14605.
Step 3: 8-Amino-7-oxononanoate => 8-Amino-7-(carboxyamino)nonanoate. 8-Amino-7-oxononanoate + Protein lysine + CO2 <=> 8-Amino-7-(carboxyamino)nonanoate + [Protein]-(S)-2-amino-6-oxohexanoate (R12935, EC 2.6.1.121). Catalysed by 8-amino-7-oxononanoate carboxylating dehydrogenase: E5139_14610.
Step 4: 8-Amino-7-(carboxyamino)nonanoate => Dethiobiotin. 8-Amino-7-(carboxyamino)nonanoate + ATP <=> Dethiobiotin + ADP + Orthophosphate (R12934, EC 6.3.3.3). Catalysed by dethiobiotin synthetase: bioD (E5139_14600).
Step 5: Dethiobiotin => Biotin. Dethiobiotin + Sulfur donor + 2 S-Adenosyl-L-methionine + 2 e- + 2 H+ <=> Biotin + 2 L-Methionine + 2 5'-Deoxyadenosine (R01078, EC 2.8.1.6). Catalysed by biotin synthase: bioB (E5139_14615).

## Thiamine biosynthesis, archaea, AIR (+ NAD+) => TMP/TPP (module M00896, complete in this genome)
Step 1: Glycine + NAD+ => ADP-5-ethyl-4-methylthiazole-2-carboxylate. NAD+ + Glycine + Hydrogen sulfide <=> Nicotinamide + ADP-5-ethyl-4-methylthiazole-2-carboxylate + 3 H2O (R12026, EC 2.4.2.59). Catalysed by sulfide-dependent adenosine diphosphate thiazole synthase: E5139_03335.
Step 2: ADP-5-ethyl-4-methylthiazole-2-carboxylate => 2-(2-Carboxy-4-methylthiazol-5-yl)ethyl phosphate. Reaction R10711. No gene is listed for this step.
Step 3: New starting compound: Aminoimidazole ribotide => 4-Amino-2-methyl-5-(phosphooxymethyl)pyrimidine. Aminoimidazole ribotide + S-Adenosyl-L-methionine <=> 4-Amino-2-methyl-5-(phosphooxymethyl)pyrimidine + 5'-Deoxyadenosine + L-Methionine + Formate + CO (R03472, EC 4.1.99.17). Catalysed by phosphomethylpyrimidine synthase: thiC (E5139_14620).
Step 4: 4-Amino-2-methyl-5-(phosphooxymethyl)pyrimidine => 4-Amino-5-hydroxymethyl-2-methylpyrimidine diphosphate. ATP + 4-Amino-2-methyl-5-(phosphooxymethyl)pyrimidine <=> ADP + 4-Amino-5-hydroxymethyl-2-methylpyrimidine diphosphate (R04509, EC 2.7.4.7). Catalysed by hydroxymethylpyrimidine kinase / phosphomethylpyrimidine kinase / thiamine-phosphate diphosphorylase: thiD (E5139_05105).
Step 5: 4-Amino-5-hydroxymethyl-2-methylpyrimidine diphosphate + 2-(2-Carboxy-4-methylthiazol-5-yl)ethyl phosphate => Thiamin monophosphate. 4-Amino-5-hydroxymethyl-2-methylpyrimidine diphosphate + 2-(2-Carboxy-4-methylthiazol-5-yl)ethyl phosphate <=> Thiamin monophosphate + Diphosphate + CO2 (R10712, EC 2.5.1.3). Catalysed by thiamine-phosphate pyrophosphorylase: thiE (E5139_05285); hydroxymethylpyrimidine kinase / phosphomethylpyrimidine kinase / thiamine-phosphate diphosphorylase: thiD.
Step 6: Thiamin monophosphate => Thiamin diphosphate. ATP + Thiamin monophosphate <=> ADP + Thiamin diphosphate (R00617, EC 2.7.4.16). Catalysed by thiamine-monophosphate kinase: thiL (E5139_09645).

## Adenine ribonucleotide biosynthesis, IMP => ADP,ATP (module M00049, complete in this genome)
Step 1: IMP => N6-(1,2-Dicarboxyethyl)-AMP. GTP + IMP + L-Aspartate <=> GDP + Orthophosphate + N6-(1,2-Dicarboxyethyl)-AMP (R01135, EC 6.3.4.4). Catalysed by adenylosuccinate synthase: E5139_06635, E5139_14015.
Step 2: N6-(1,2-Dicarboxyethyl)-AMP => AMP. N6-(1,2-Dicarboxyethyl)-AMP <=> Fumarate + AMP (R01083, EC 4.3.2.2). Catalysed by adenylosuccinate lyase: purB (E5139_03020).
Step 3: AMP => ADP. ATP + AMP <=> 2 ADP (R00127, EC 2.7.4.3). Catalysed by adenylate kinase: E5139_11805; adenylate kinase: E5139_15000.
Step 4: ADP => ATP. ATP + NDP <=> ADP + Nucleoside triphosphate (R00331, EC 2.7.4.6). Catalysed by nucleoside-diphosphate kinase: E5139_00395.

## Heme biosynthesis, archaea, siroheme => heme (module M00847, complete in this genome)
Step 1: Siroheme => 12,18-Didecarboxysiroheme. Siroheme <=> 12,18-Didecarboxysiroheme + 2 CO2 (R12000, EC 4.1.1.111). Catalysed by siroheme decarboxylase: E5139_11050, E5139_11200.
Step 2: 12,18-Didecarboxysiroheme <=> Fe-coproporphyrin III (R12001). Catalysed by Fe-coproporphyrin III synthase: E5139_13035.
Step 3: Fe-coproporphyrin III => Heme. Fe-coproporphyrin III + 2 S-Adenosyl-L-methionine <=> Heme + 2 CO2 + 2 5'-Deoxyadenosine + 2 L-Methionine (R12002, EC 1.3.98.6). Catalysed by AdoMet-dependent heme synthase: E5139_11520. Alternatively: Fe-coproporphyrin III + 2 Hydrogen peroxide <=> Heme + 2 CO2 + 4 H2O (R11522, EC 1.3.98.5). Catalysed by hydrogen peroxide-dependent heme synthase: E5139_09425.

## Cobalamin biosynthesis, anaerobic, uroporphyrinogen III => sirohydrochlorin => cobyrinate a,c-diamide (module M00924, partly present)
Step 1: Uroporphyrinogen III => Precorrin 2. 2 S-Adenosyl-L-methionine + Uroporphyrinogen III <=> 2 S-Adenosyl-L-homocysteine + Precorrin 2 (R03194, EC 2.1.1.107). Catalysed by uroporphyrin-III C-methyltransferase: cobA (E5139_08695).
Step 2: Precorrin 2 => Sirohydrochlorin. Precorrin 2 + NAD+ <=> Sirohydrochlorin + NADH + H+ (R03947, EC 1.3.1.76). Catalysed by precorrin-2 dehydrogenase: E5139_11195.
Step 3: Sirohydrochlorin => Cobalt-sirohydrochlorin. Sirohydrochlorin + Cobalt ion <=> Cobalt-sirohydrochlorin + 2 H+ (R05807, EC 4.99.1.3). Catalysed by sirohydrochlorin cobaltochelatase: E5139_12450, E5139_14035.
Step 4: Cobalt-sirohydrochlorin => Cobalt-factor III. Cobalt-sirohydrochlorin + S-Adenosyl-L-methionine <=> Cobalt-factor III + S-Adenosyl-L-homocysteine (R05808, EC 2.1.1.151). Catalysed by precorrin-2/cobalt-factor-2 C20-methyltransferase: E5139_12485.
Step 5: Cobalt-factor III => Cobalt-precorrin 4. S-Adenosyl-L-methionine + Cobalt-factor III + Reduced acceptor <=> S-Adenosyl-L-homocysteine + Cobalt-precorrin 4 + Acceptor (R11580, EC 2.1.1.272). Catalysed by precorrin-3B C17-methyltransferase / cobalt-factor III methyltransferase: cobJ (E5139_12465), E5139_12470.
Step 6: Cobalt-precorrin 4 => Cobalt-precorrin 5A. Cobalt-precorrin 4 + S-Adenosyl-L-methionine <=> Cobalt-precorrin 5A + S-Adenosyl-L-homocysteine (R05810, EC 2.1.1.271). Catalysed by precorrin-4/cobalt-precorrin-4 C11-methyltransferase: E5139_12480.
Step 7: Cobalt-precorrin 5A => Cobalt-precorrin 5B. Cobalt-precorrin 5A + H2O <=> Cobalt-precorrin 5B + Acetaldehyde (R07772, EC 3.7.1.12). Catalysed by cobalt-precorrin 5A hydrolase: cbiG (E5139_12475).
Step 8: Cobalt-precorrin 5B => Cobalt-precorrin 6. Reaction R07773. No gene is listed for this step.
Step 9: Cobalt-precorrin 6 => Cobalt-dihydro-precorrin 6. Reaction R05812. No gene is listed for this step.
Step 10: Cobalt-dihydro-precorrin 6 => Cobalt-precorrin 7. Cobalt-dihydro-precorrin 6 + S-Adenosyl-L-methionine <=> Cobalt-precorrin 7 + S-Adenosyl-L-homocysteine + CO2 (R07774, EC 2.1.1.196). Catalysed by cobalt-precorrin-6B (C15)-methyltransferase: cbiT (E5139_12490).
Step 11: Cobalt-precorrin 7 => Cobalt-precorrin 8. Cobalt-precorrin 7 + S-Adenosyl-L-methionine <=> Cobalt-precorrin 8 + S-Adenosyl-L-homocysteine (R07775, EC 2.1.1.289). Catalysed by cobalt-precorrin-7 (C5)-methyltransferase: E5139_12405.
Step 12: Cobalt-precorrin 8 <=> Cobyrinate (R05814, EC 5.4.99.60). Catalysed by precorrin-8X/cobalt-precorrin-8 methylmutase: E5139_12410.
Step 13: Cobyrinate => Cob(II)yrinate a,c diamide. Cobyrinate + 2 L-Glutamine + 2 ATP + 2 H2O <=> Cob(II)yrinate a,c diamide + 2 L-Glutamate + 2 ADP + 2 Orthophosphate (R05815, EC 6.3.5.11). Catalysed by cobyrinic acid a,c-diamide synthase: E5139_12395.

## Siroheme biosynthesis, glutamyl-tRNA => siroheme (module M00846, partly present)
Step 1: L-Glutamyl-tRNA(Glu) => (S)-4-Amino-5-oxopentanoate. L-Glutamyl-tRNA(Glu) + NADPH + H+ <=> (S)-4-Amino-5-oxopentanoate + tRNA(Glu) + NADP+ (R04109, EC 1.2.1.70). Catalysed by glutamyl-tRNA reductase: E5139_11190.
Step 2: (S)-4-Amino-5-oxopentanoate => 5-Aminolevulinate. 5-Aminolevulinate <=> (S)-4-Amino-5-oxopentanoate (R02272, EC 5.4.3.8). Catalysed by glutamate-1-semialdehyde 2,1-aminomutase: E5139_07735.
Step 3: 5-Aminolevulinate => Porphobilinogen. 2 5-Aminolevulinate <=> Porphobilinogen + 2 H2O (R00036, EC 4.2.1.24). Catalysed by porphobilinogen synthase: hemB (E5139_07790).
Step 4: Porphobilinogen => Hydroxymethylbilane. 4 Porphobilinogen + H2O <=> Hydroxymethylbilane + 4 Ammonia (R00084, EC 2.5.1.61). Catalysed by hydroxymethylbilane synthase: hemC (E5139_08700).
Step 5: Hydroxymethylbilane => Uroporphyrinogen III. Hydroxymethylbilane <=> Uroporphyrinogen III + H2O (R03165, EC 4.2.1.75). Catalysed by uroporphyrinogen-III synthase: E5139_08690.
Step 6: Uroporphyrinogen III => Precorrin 2. Reaction R03194 (cobA), as in step 1 of module M00924.
Step 7: Precorrin 2 => Sirohydrochlorin. Reaction R03947 (E5139_11195), as in step 2 of module M00924.
Step 8: Sirohydrochlorin => Siroheme. Reaction R02864. No gene is listed for this step.

## Cobalamin biosynthesis, aerobic, uroporphyrinogen III => precorrin 2 => cobyrinate a,c-diamide (module M00925, partly present)
Step 1: Uroporphyrinogen III => Precorrin 2. Reaction R03194 (cobA), as in step 1 of module M00924.
Step 2: Precorrin 2 => Precorrin 3A. S-Adenosyl-L-methionine + Precorrin 2 <=> S-Adenosyl-L-homocysteine + Precorrin 3A + H+ (R03948, EC 2.1.1.130). Catalysed by precorrin-2/cobalt-factor-2 C20-methyltransferase: E5139_12485.
Step 3: Precorrin 3A => Precorrin 3B. Reaction R05217. No gene is listed for this step.
Step 4: Precorrin 3B => Precorrin 4. S-Adenosyl-L-methionine + Precorrin 3B <=> S-Adenosyl-L-homocysteine + Precorrin 4 (R05180, EC 2.1.1.131). Catalysed by precorrin-3B C17-methyltransferase / cobalt-factor III methyltransferase: cobJ, E5139_12470.
Step 5: Precorrin 4 => Precorrin 5. S-Adenosyl-L-methionine + Precorrin 4 <=> S-Adenosyl-L-homocysteine + Precorrin 5 (R05181, EC 2.1.1.133). Catalysed by precorrin-4/cobalt-precorrin-4 C11-methyltransferase: E5139_12480.
Step 6: Precorrin 5 => Precorrin 6X. Reaction R05219. No gene is listed for this step.
Step 7: Precorrin 6X => Precorrin 6Y. Reaction R05150. No gene is listed for this step.
Step 8: Precorrin 6Y => Precorrin 8X. Reaction R05149. No gene is listed for this step.
Step 9: Precorrin 8X <=> Hydrogenobyrinate (R05177, EC 5.4.99.61). Catalysed by precorrin-8X/cobalt-precorrin-8 methylmutase: E5139_12410.
Step 10: Hydrogenobyrinate => Hydrogenobyrinate a,c diamide. Hydrogenobyrinate + 2 L-Glutamine + 2 ATP + 2 H2O <=> Hydrogenobyrinate a,c diamide + 2 Orthophosphate + 2 L-Glutamate + 2 ADP (R05224, EC 6.3.5.9). Catalysed by cobyrinic acid a,c-diamide synthase: E5139_12395.
Step 11: Hydrogenobyrinate a,c diamide => Cob(II)yrinate a,c diamide. Hydrogenobyrinate a,c diamide + Cobalt ion + ATP + H2O <=> Cob(II)yrinate a,c diamide + Orthophosphate + ADP + H+ (R05227, EC 6.6.1.2). Catalysed by cobaltochelatase CobN: cobN (E5139_12415).

## Menaquinone biosynthesis, chorismate (+ polyprenyl-PP) => menaquinol (module M00116, partly present)
Step 1: Chorismate <=> Isochorismate (R01717, EC 5.4.4.2). Catalysed by menaquinone-specific isochorismate synthase: E5139_03530.
Step 2: Isochorismate => 2-Succinyl-5-enolpyruvyl-6-hydroxy-3-cyclohexene-1-carboxylate. Isochorismate + 2-Oxoglutarate <=> 2-Succinyl-5-enolpyruvyl-6-hydroxy-3-cyclohexene-1-carboxylate + CO2 (R08165, EC 2.2.1.9). Catalysed by 2-succinyl-5-enolpyruvyl-6-hydroxy-3-cyclohexene-1-carboxylate synthase: menD (E5139_15820).
Step 3: 2-Succinyl-5-enolpyruvyl-6-hydroxy-3-cyclohexene-1-carboxylate => (1R,6R)-6-Hydroxy-2-succinylcyclohexa-2,4-diene-1-carboxylate. Reaction R08166. No gene is listed for this step.
Step 4: (1R,6R)-6-Hydroxy-2-succinylcyclohexa-2,4-diene-1-carboxylate => 2-Succinylbenzoate. 2-Succinylbenzoate + H2O <=> (1R,6R)-6-Hydroxy-2-succinylcyclohexa-2,4-diene-1-carboxylate (R04031, EC 4.2.1.113). Catalysed by o-succinylbenzoate synthase: E5139_14390.
Step 5: 2-Succinylbenzoate => 2-Succinylbenzoyl-CoA. ATP + 2-Succinylbenzoate + CoA <=> AMP + Diphosphate + 2-Succinylbenzoyl-CoA (R04030, EC 6.2.1.26). Catalysed by o-succinylbenzoate---CoA ligase: E5139_14385.
Step 6: 2-Succinylbenzoyl-CoA => 1,4-Dihydroxy-2-naphthoyl-CoA. 2-Succinylbenzoyl-CoA <=> 1,4-Dihydroxy-2-naphthoyl-CoA + H2O (R07263, EC 4.1.3.36). Catalysed by naphthoate synthase: E5139_14405.
Step 7: 1,4-Dihydroxy-2-naphthoyl-CoA => 1,4-Dihydroxy-2-naphthoate. Reaction R07262. No gene is listed for this step.
Step 8: 1,4-Dihydroxy-2-naphthoate + all-trans-Polyprenyl diphosphate => Demethylmenaquinol. all-trans-Polyprenyl diphosphate + 1,4-Dihydroxy-2-naphthoate <=> Demethylmenaquinol + Diphosphate + CO2 (R10757, EC 2.5.1.74). Catalysed by 1,4-dihydroxy-2-naphthoate polyprenyltransferase: E5139_14395.
Step 9: Demethylmenaquinol => Menaquinol. Reaction R09736. No gene is listed for this step.

## Cobalamin biosynthesis, cobyrinate a,c-diamide => cobalamin (module M00122, partly present)
Step 1: Cob(II)yrinate a,c diamide => Adenosyl cobyrinate a,c diamide. 2 ATP + 2 Cob(II)yrinate a,c diamide + [Reduced NADPH---hemoprotein reductase] <=> 2 Triphosphate + 2 Adenosyl cobyrinate a,c diamide + [Oxidized NADPH---hemoprotein reductase] (R12184, EC 2.5.1.17). Catalysed by cob(I)alamin adenosyltransferase: E5139_12635; cob(I)alamin adenosyltransferase: E5139_03985.
Step 2: Adenosyl cobyrinate a,c diamide => Adenosyl cobyrinate hexaamide. Adenosyl cobyrinate a,c diamide + 4 L-Glutamine + 4 ATP + 4 H2O <=> Adenosyl cobyrinate hexaamide + 4 L-Glutamate + 4 Orthophosphate + 4 ADP (R05225, EC 6.3.5.10). Catalysed by adenosylcobyric acid synthase: E5139_12390.
Step 3: Adenosyl cobyrinate hexaamide => Adenosyl cobinamide. ATP + Adenosyl cobyrinate hexaamide + (R)-1-Aminopropan-2-ol <=> ADP + Orthophosphate + Adenosyl cobinamide (R07302, EC 6.3.1.10). Catalysed by adenosylcobinamide-phosphate synthase: cobD (E5139_04010).
Step 4: Adenosyl cobinamide => Adenosyl cobinamide phosphate. Reaction R05221 or R06558. No gene is listed for this step.
- Alternative to steps 3-4: Adenosyl cobyrinate hexaamide => Adenosyl cobinamide phosphate. Adenosyl cobyrinate hexaamide + D-1-Aminopropan-2-ol O-phosphate + ATP <=> Adenosyl cobinamide phosphate + ADP + Orthophosphate (R06529, EC 6.3.1.10). Catalysed by adenosylcobinamide-phosphate synthase: cobD.
Step 5: Adenosyl cobinamide phosphate => Adenosine-GDP-cobinamide. Reaction R05222. No gene is listed for this step.
Step 6: New starting compound: Dimethylbenzimidazole => N1-(5-Phospho-alpha-D-ribosyl)-5,6-dimethylbenzimidazole. Reaction R04148. No gene is listed for this step.
Step 7: N1-(5-Phospho-alpha-D-ribosyl)-5,6-dimethylbenzimidazole => alpha-Ribazole. Reaction R04594. No gene is listed for this step.
Step 8: Adenosine-GDP-cobinamide + alpha-Ribazole => Cobamide coenzyme. Cobamide coenzyme + GMP <=> Adenosine-GDP-cobinamide + alpha-Ribazole (R05223, EC 2.7.8.26). Catalysed by adenosylcobinamide-GDP ribazoletransferase: cobS (E5139_04005).

## Riboflavin biosynthesis, fungi, GTP => riboflavin/FMN/FAD (module M00911, partly present)
Step 1: GTP => 2,5-Diamino-6-(5-phospho-D-ribosylamino)pyrimidin-4(3H)-one. Reaction R00425. No gene is listed for this step.
Step 2: 2,5-Diamino-6-(5-phospho-D-ribosylamino)pyrimidin-4(3H)-one => 2,5-Diamino-6-(5-phospho-D-ribitylamino)pyrimidin-4(3H)-one. 2,5-Diamino-6-(5-phospho-D-ribosylamino)pyrimidin-4(3H)-one + NADH + H+ <=> 2,5-Diamino-6-(5-phospho-D-ribitylamino)pyrimidin-4(3H)-one + NAD+ (R09375, EC 1.1.1.302). Catalysed by 2,5-diamino-6-(ribosylamino)-4(3H)-pyrimidinone 5'-phosphate reductase: E5139_15210. Alternatively: 2,5-Diamino-6-(5-phospho-D-ribosylamino)pyrimidin-4(3H)-one + NADPH + H+ <=> 2,5-Diamino-6-(5-phospho-D-ribitylamino)pyrimidin-4(3H)-one + NADP+ (R09376, EC 1.1.1.302). Catalysed by 2,5-diamino-6-(ribosylamino)-4(3H)-pyrimidinone 5'-phosphate reductase: E5139_15210.
Step 3: 2,5-Diamino-6-(5-phospho-D-ribitylamino)pyrimidin-4(3H)-one => 5-Amino-6-(5'-phospho-D-ribitylamino)uracil. Reaction R09377. No gene is listed for this step.
Step 4: 5-Amino-6-(5'-phospho-D-ribitylamino)uracil => 5-Amino-6-(1-D-ribitylamino)uracil. Reaction R07280. No gene is listed for this step.
Step 5: New starting compound: D-Ribulose 5-phosphate => L-3,4-Dihydroxybutan-2-one 4-phosphate. D-Ribulose 5-phosphate <=> L-3,4-Dihydroxybutan-2-one 4-phosphate + Formate (R07281, EC 4.1.99.12). Catalysed by 3,4-dihydroxy 2-butanone 4-phosphate synthase: ribB (E5139_08735).
Step 6: 5-Amino-6-(1-D-ribitylamino)uracil + L-3,4-Dihydroxybutan-2-one 4-phosphate => 6,7-Dimethyl-8-(D-ribityl)lumazine. 5-Amino-6-(1-D-ribitylamino)uracil + L-3,4-Dihydroxybutan-2-one 4-phosphate <=> 6,7-Dimethyl-8-(D-ribityl)lumazine + 2 H2O + Orthophosphate (R04457, EC 2.5.1.78). Catalysed by 6,7-dimethyl-8-ribityllumazine synthase: E5139_12675.
Step 7: 6,7-Dimethyl-8-(D-ribityl)lumazine => Riboflavin. 2 6,7-Dimethyl-8-(D-ribityl)lumazine <=> Riboflavin + 5-Amino-6-(1-D-ribitylamino)uracil (R00066, EC 2.5.1.9). Catalysed by riboflavin synthase: E5139_05900.
Step 8: Riboflavin => FMN. Reaction R00549. No gene is listed for this step.
Step 9: FMN => FAD. Reaction R00161. No gene is listed for this step.

## NAD biosynthesis, aspartate => quinolinate => NAD (module M00115, partly present)
Step 1: L-Aspartate => Iminoaspartate. L-Aspartate + Oxygen <=> Iminoaspartate + Hydrogen peroxide (R00481, EC 1.4.3.16). Catalysed by L-aspartate oxidase: E5139_10615.
Step 2: Iminoaspartate => Quinolinate. Quinolinate + 2 H2O + Orthophosphate <=> Iminoaspartate + Glycerone phosphate (R04292, EC 2.5.1.72). Catalysed by quinolinate synthase: nadA (E5139_10620).
Step 3: Quinolinate => Nicotinate D-ribonucleotide. Nicotinate D-ribonucleotide + Diphosphate + CO2 <=> Quinolinate + 5-Phospho-alpha-D-ribose 1-diphosphate (R03348, EC 2.4.2.19). Catalysed by nicotinate-nucleotide pyrophosphorylase (carboxylating): nadC (E5139_10610).
Step 4: Nicotinate D-ribonucleotide => Deamino-NAD+. Reaction R03005. No gene is listed for this step.
Step 5: Deamino-NAD+ => NAD+. ATP + Deamino-NAD+ + Ammonia <=> AMP + Diphosphate + NAD+ (R00189, EC 6.3.1.5). Catalysed by NAD+ synthase: E5139_08980, nadE (E5139_09015).

## Pantothenate biosynthesis, valine/L-aspartate => pantothenate (module M00119, partly present)
Step 1: L-Valine <=> 3-Methyl-2-oxobutanoic acid. L-Valine + 2-Oxoglutarate <=> 3-Methyl-2-oxobutanoic acid + L-Glutamate (R01214, EC 2.6.1.42). Catalysed by branched-chain amino acid aminotransferase: E5139_01920, E5139_08720.
Step 2: 3-Methyl-2-oxobutanoic acid => 2-Dehydropantoate. Reaction R01226 (panB), as in step 1 of module M00914.
Step 3: 2-Dehydropantoate => (R)-Pantoate. Reaction R02472 (E5139_08675), as in step 2 of module M00914.
Step 4: New starting compound: L-Aspartate => beta-Alanine. L-Aspartate <=> beta-Alanine + CO2 (R00489, EC 4.1.1.11). Catalysed by tyrosine decarboxylase / aspartate 1-decarboxylase: mfnA (E5139_02250).
Step 5: (R)-Pantoate + beta-Alanine => Pantothenate. Reaction R02473. No gene is listed for this step.

## C1-unit interconversion, prokaryotes (module M00140, partly present)
Step 1: Tetrahydrofolate => 5,10-Methylenetetrahydrofolate. 5,10-Methylenetetrahydrofolate + Glycine + H2O <=> Tetrahydrofolate + L-Serine (R00945, EC 2.1.2.1). Catalysed by glycine hydroxymethyltransferase: E5139_01740, E5139_14215.
Step 2: 5,10-Methylenetetrahydrofolate <=> 5,10-Methenyltetrahydrofolate. 5,10-Methylenetetrahydrofolate + NADP+ <=> 5,10-Methenyltetrahydrofolate + NADPH (R01220, EC 1.5.1.5). Catalysed by methylenetetrahydrofolate dehydrogenase (NADP+) / methenyltetrahydrofolate cyclohydrolase: E5139_14205.
Step 3: 5,10-Methenyltetrahydrofolate <=> 10-Formyltetrahydrofolate. 5,10-Methenyltetrahydrofolate + H2O <=> 10-Formyltetrahydrofolate + H+ (R01655, EC 3.5.4.9). Catalysed by methylenetetrahydrofolate dehydrogenase (NADP+) / methenyltetrahydrofolate cyclohydrolase: E5139_14205.
Step 4: 10-Formyltetrahydrofolate => Tetrahydrofolate. Reaction R00943. No gene is listed for this step.

## Lipoic acid biosynthesis, plants and bacteria, octanoyl-ACP => dihydrolipoyl-E2/H (module M00881, partly present)
Step 1: Octanoyl-[acp] => [Lipoyl-carrier protein E2]-N6-octanoyl-L-lysine. Reaction R12427. No gene is listed for this step.
Step 2: [Lipoyl-carrier protein E2]-N6-octanoyl-L-lysine => Enzyme N6-(dihydrolipoyl)lysine. [Lipoyl-carrier protein E2]-N6-octanoyl-L-lysine + [Fe-S] cluster scaffold protein carrying a [4Fe-4S]2+ cluster + 2 S-Adenosyl-L-methionine + 2 Reduced [2Fe-2S] ferredoxin + 8 H+ <=> Enzyme N6-(dihydrolipoyl)lysine + [Fe-S] cluster scaffold protein + 2 Hydrogen sulfide + 4 Fe2+ + 2 L-Methionine + 2 5'-Deoxyadenosine + 2 Oxidized [2Fe-2S] ferredoxin (R12423, EC 2.8.1.8). Catalysed by lipoyl synthase: lipA (E5139_06535).
Step 3: From the substrate of step 1: Octanoyl-[acp] => [Glycine cleavage system H]-N6-octanoyl-L-lysine. Reaction R12428. No gene is listed for this step.
Step 4: [Glycine cleavage system H]-N6-octanoyl-L-lysine => Dihydrolipoylprotein. [Glycine cleavage system H]-N6-octanoyl-L-lysine + [Fe-S] cluster scaffold protein carrying a [4Fe-4S]2+ cluster + 2 S-Adenosyl-L-methionine + 2 Reduced [2Fe-2S] ferredoxin + 8 H+ <=> Dihydrolipoylprotein + [Fe-S] cluster scaffold protein + 2 Hydrogen sulfide + 4 Fe2+ + 2 L-Methionine + 2 5'-Deoxyadenosine + 2 Oxidized [2Fe-2S] ferredoxin (R12424, EC 2.8.1.8). Catalysed by lipoyl synthase: lipA.

## Further reactions
- L-Glutamate => L-Glutamyl-tRNA(Glu). tRNA(Glu) + L-Glutamate + ATP <=> L-Glutamyl-tRNA(Glu) + Diphosphate + AMP (R05578, EC 6.1.1.17). Catalysed by glutamyl-tRNA synthetase: E5139_00330.
- 3-Ketoglutaryl-[acp] methyl ester => 3-Hydroxyglutaryl-[acp] methyl ester. 3-Ketoglutaryl-[acp] methyl ester + NADPH + H+ <=> 3-Hydroxyglutaryl-[acp] methyl ester + NADP+ (R10116, EC 1.1.1.100). Catalysed by 3-oxoacyl-[acyl-carrier protein] reductase: E5139_08120, E5139_08275, E5139_14540.
- 3-Ketopimeloyl-[acp] methyl ester => 3-Hydroxypimeloyl-[acp] methyl ester. 3-Ketopimeloyl-[acp] methyl ester + NADPH + H+ <=> 3-Hydroxypimeloyl-[acp] methyl ester + NADP+ (R10120, EC 1.1.1.100). Catalysed by 3-oxoacyl-[acyl-carrier protein] reductase: E5139_08120, E5139_08275, E5139_14540.
- Adenylyl-[sulfur-carrier protein] => Thiocarboxy-[sulfur-carrier protein]. [Enzyme]-S-sulfanylcysteine + Adenylyl-[sulfur-carrier protein] + Reduced acceptor <=> AMP + Thiocarboxy-[sulfur-carrier protein] + [Enzyme]-cysteine + Acceptor (R07461, EC 2.8.1.4). Catalysed by tRNA uracil 4-sulfurtransferase: E5139_14670.
- 6-(Hydroxymethyl)-7,8-dihydropterin => Dihydropteroate. 6-(Hydroxymethyl)-7,8-dihydropterin + 4-Aminobenzoate <=> Dihydropteroate + H2O (R03066, EC 2.5.1.15). Catalysed by dihydropteroate synthase: folP (E5139_01150).
- 6-Hydroxymethyl-7,8-dihydropterin diphosphate => Dihydropteroate. 6-Hydroxymethyl-7,8-dihydropterin diphosphate + 4-Aminobenzoate <=> Diphosphate + Dihydropteroate (R03067, EC 2.5.1.15). Catalysed by dihydropteroate synthase: folP.
- Dihydrofolate <=> Tetrahydrofolate. Tetrahydrofolate + NAD+ <=> Dihydrofolate + NADH + H+ (R00936, EC 1.5.1.3). Catalysed by dihydrofolate reductase: E5139_02305, E5139_10590.
- Dihydrofolate <=> Tetrahydrofolate. Tetrahydrofolate + NADP+ <=> Dihydrofolate + NADPH + H+ (R00939, EC 1.5.1.3). Catalysed by dihydrofolate reductase: E5139_02305, E5139_10590.
- UDP-glucose => UDP-glucuronate. UDP-glucose + H2O + 2 NAD+ <=> UDP-glucuronate + 2 NADH + 2 H+ (R00286, EC 1.1.1.22). Catalysed by UDPglucose 6-dehydrogenase: E5139_10305.
- 7,8-Diaminononanoate => Dethiobiotin. ATP + 7,8-Diaminononanoate + CO2 <=> ADP + Orthophosphate + Dethiobiotin (R03182, EC 6.3.3.3). Catalysed by dethiobiotin synthetase: bioD.
- L-Tyrosine => Tyramine. L-Tyrosine <=> Tyramine + CO2 (R00736, EC 4.1.1.25). Catalysed by tyrosine decarboxylase / aspartate 1-decarboxylase: mfnA.
- 3-Aminopropanal => beta-Alanine. 3-Aminopropanal + NAD+ + H2O <=> beta-Alanine + NADH + H+ (R00904, EC 1.2.1.3). Catalysed by aldehyde dehydrogenase (NAD+): E5139_14845.
- Dihydrolipoylprotein => Enzyme N6-(dihydrolipoyl)lysine. Dihydrolipoylprotein + Lipoyl-carrier protein E2 <=> Glycine cleavage system H + Enzyme N6-(dihydrolipoyl)lysine (R12432, EC 2.3.1.204). Catalysed by lipoyl-[GcvH]:protein N-lipoyltransferase: E5139_04350.
- D-Ribose 5-phosphate + D-Glyceraldehyde 3-phosphate + L-Glutamine => Pyridoxal phosphate. D-Ribose 5-phosphate + D-Glyceraldehyde 3-phosphate + L-Glutamine <=> Pyridoxal phosphate + L-Glutamate + 3 H2O + Orthophosphate (R10089, EC 4.3.3.6). Catalysed by pyridoxal 5'-phosphate synthase pdxS subunit: pdxS (E5139_11365); pyridoxal 5'-phosphate synthase pdxT subunit: pdxT (E5139_05890).
- Heme => Heme O. Heme + H2O + trans,trans-Farnesyl diphosphate <=> Heme O + Diphosphate (R07411, EC 2.5.1.141). Catalysed by heme o synthase: cyoE (E5139_01280).
- Heme O => Heme A. Heme O + H2O + 2 Acceptor <=> Heme A + 2 Reduced acceptor (R07412, EC 1.17.99.9). Catalysed by heme a synthase: E5139_11905.
- GTP => 7,8-Dihydroneopterin 3'-triphosphate. GTP + H2O <=> 7,8-Dihydroneopterin 3'-triphosphate + Formate (R00424, EC 3.5.4.16). Catalysed by GTP cyclohydrolase IA: folE (E5139_06115).
- 7,8-Dihydroneopterin 3'-triphosphate => 6-Pyruvoyltetrahydropterin. 7,8-Dihydroneopterin 3'-triphosphate <=> 6-Pyruvoyltetrahydropterin + Triphosphate (R04286, EC 4.2.3.12). Catalysed by 6-pyruvoyltetrahydropterin/6-carboxytetrahydropterin synthase: E5139_06105.
- 4-Methyl-5-(2-phosphooxyethyl)thiazole + 4-Amino-5-hydroxymethyl-2-methylpyrimidine diphosphate => Thiamin monophosphate. 4-Amino-5-hydroxymethyl-2-methylpyrimidine diphosphate + 4-Methyl-5-(2-phosphooxyethyl)thiazole <=> Diphosphate + Thiamin monophosphate (R03223, EC 2.5.1.3). Catalysed by thiamine-phosphate pyrophosphorylase: thiE; hydroxymethylpyrimidine kinase / phosphomethylpyrimidine kinase / thiamine-phosphate diphosphorylase: thiD.
- NAD+ => NADP+. ATP + NAD+ <=> ADP + NADP+ (R00104, EC 2.7.1.23). Catalysed by NAD+ kinase: E5139_02705, E5139_11435.
- Dihydrofolate <=> Folate. Dihydrofolate + NAD+ <=> Folate + NADH + H+ (R02235, EC 1.5.1.3). Catalysed by dihydrofolate reductase: E5139_02305, E5139_10590.
- Folate => Tetrahydrofolate. Tetrahydrofolate + 2 NAD+ <=> Folate + 2 NADH + 2 H+ (R00937, EC 1.5.1.3). Catalysed by dihydrofolate reductase: E5139_02305, E5139_10590.
- Folate => Tetrahydrofolate. Tetrahydrofolate + 2 NADP+ <=> Folate + 2 NADPH + 2 H+ (R00940, EC 1.5.1.3). Catalysed by dihydrofolate reductase: E5139_02305, E5139_10590.
- Dihydrofolate <=> Folate. Dihydrofolate + NADP+ <=> Folate + NADPH + H+ (R02236, EC 1.5.1.3). Catalysed by dihydrofolate reductase: E5139_02305, E5139_10590.
- 4-Amino-5-hydroxymethyl-2-methylpyrimidine => 4-Amino-2-methyl-5-(phosphooxymethyl)pyrimidine. ATP + 4-Amino-5-hydroxymethyl-2-methylpyrimidine <=> ADP + 4-Amino-2-methyl-5-(phosphooxymethyl)pyrimidine (R03471, EC 2.7.1.49). Catalysed by hydroxymethylpyrimidine kinase / phosphomethylpyrimidine kinase / thiamine-phosphate diphosphorylase: thiD.
- Enzyme N6-(dihydrolipoyl)lysine <=> Enzyme N6-(lipoyl)lysine. Enzyme N6-(dihydrolipoyl)lysine + NAD+ <=> Enzyme N6-(lipoyl)lysine + NADH + H+ (R07618, EC 1.8.1.4). Catalysed by dihydrolipoyl dehydrogenase: lpdA (E5139_08085).
- L-Methionine => S-Adenosyl-L-methionine. Orthophosphate + Diphosphate + S-Adenosyl-L-methionine <=> ATP + L-Methionine + H2O (R00177, EC 2.5.1.6). Catalysed by S-adenosylmethionine synthetase: E5139_14665.
- Nicotinate => Nicotinate D-ribonucleotide. Nicotinate D-ribonucleotide + Diphosphate + ADP + Orthophosphate <=> Nicotinate + 5-Phospho-alpha-D-ribose 1-diphosphate + ATP + H2O + H+ (R01724, EC 6.3.4.21). Catalysed by nicotinate phosphoribosyltransferase: E5139_04590.
- Cob(I)alamin => Cobamide coenzyme. ATP + Cob(I)alamin <=> Triphosphate + Cobamide coenzyme (R01492, EC 2.5.1.17). Catalysed by cob(I)alamin adenosyltransferase: E5139_12635; cob(I)alamin adenosyltransferase: E5139_03985.
- Octanoic acid => [Lipoyl-carrier protein E2]-N6-octanoyl-L-lysine. ATP + Octanoic acid + Lipoyl-carrier protein E2 <=> [Lipoyl-carrier protein E2]-N6-octanoyl-L-lysine + AMP + Diphosphate (R12429, EC 6.3.1.20). Catalysed by lipoate---protein ligase: E5139_04230.
- 7,8-Dihydrobiopterin => Tetrahydrobiopterin. Tetrahydrobiopterin + NADP+ <=> 7,8-Dihydrobiopterin + NADPH + H+ (R11765, EC 1.5.1.3). Catalysed by dihydrofolate reductase: E5139_02305, E5139_10590.

## Modules complete in this genome
- Adenine ribonucleotide biosynthesis, IMP => ADP,ATP (M00049)
- De novo pyrimidine biosynthesis, glutamine (+ PRPP) => UMP (M00051)
- Pyrimidine ribonucleotide biosynthesis, UMP => UDP/UTP,CDP/CTP (M00052)
- F420 biosynthesis, archaea (M00378)
- Heme biosynthesis, archaea, siroheme => heme (M00847)
- Molybdenum cofactor biosynthesis, GTP => molybdenum cofactor (M00880)
- Coenzyme A biosynthesis, archaea, 2-oxoisovalerate => 4-phosphopantoate => CoA (M00914)
- Pyridoxal phosphate biosynthesis, R5P + glyceraldehyde-3P + glutamine => pyridoxal-P (M00916)
- Biotin biosynthesis, BioU pathway, pimeloyl-ACP/CoA => biotin (M00950)
- Thiamine biosynthesis, archaea, AIR (+ NAD+) => TMP/TPP (M00896)
